AGORA2 Campylobacter coli BIGS0003: Alanine and aspartate metabolism
Organism: Campylobacter coli BIGS0003
10 reactions and 13 genes.

- L-alanine <=> D-alanine in the cytosol. Alanine Racemase (EC 5.1.1.1), encoded by 1247729.4.1047.peg.
- 2 D-alanine + ATP => ADP + D-Alanyl-D-alanine + H+ + phosphate in the cytosol. D-alanine--D-alanine ligase (EC 6.3.2.4), no gene assigned.
- N-acetyl-L-aspartate(2-) + H2O => Acetate + L-aspartate in the cytosol. N-Acetyl-L-Aspartate Amidohydrolase (EC 3.5.1.15), encoded by IC04_RS0106285.
- L-aspartate + ATP + L-citrulline => AMP + N(omega)-(L-Arginino)succinate + H+ + Diphosphate in the cytosol. Argininosuccinate Synthase (EC 6.3.4.5), encoded by 1247729.4.84_23.peg.
- N(omega)-(L-Arginino)succinate <=> L-arginine + Fumarate in the cytosol. Argininosuccinate Lyase (EC 4.3.2.1), encoded by 1247729.4.1096_25.peg or 1247729.4.1548_26.peg or 1247729.4.388_25.peg.
- L-aspartate + ATP + Ammonium <=> ADP + L-asparagine + H+ + phosphate in the cytosol. L Aspartate ammonia ligase ADP forming, encoded by WP_038854732.1.
- L-asparagine + H+ + Hydroxylamine <=> L-Aspartylhydroxamate + Ammonium in the cytosol. L-Asparagine:hydroxylamine gamma-aspartyltransferase, encoded by WP_020974010.1.
- L-asparagine + H2O => L-aspartate + Ammonium in the cytosol. L-Asparagine Amidohydrolase / Cyanoamino Acid Metabolism / Nitrogen Metabolism Ec:3.5.1.1 Ec:3.5.1.38, encoded by 1247729.4.1090_15.peg.
- L-aspartate => Fumarate + Ammonium in the cytosol. L-aspartase (EC 4.3.1.1), encoded by IC04_RS0103925 or WP_020974120.1.
- 2-Oxoglutarate + L-aspartate <=> L-glutamate + Oxaloacetate in the cytosol. Aspartate Transaminase (EC 2.6.1.1), encoded by 1247729.4.1570.peg or 1247729.4.434.peg.